D-Arginine and D-ornithine metabolism in Ruegeria pomeroyi (strain ATCC 700808 / DSM 15171 / DSS-3)
Subsystem of Path2Models BMID000000140623, a genome-scale metabolic model of Ruegeria pomeroyi (strain ATCC 700808 / DSM 15171 / DSS-3). It holds 3 reactions and 1 gene.
The model assigns no subsystems; reactions are grouped by the KEGG pathway of their KEGG reaction, so a group may be only a fragment of its pathway. Arrows are two-way because the pipeline did not curate directions.

reaction | equation | compartment | EC | gene rule | PMID
D-Arginine:2-oxoglutarate aminotransferase | D-argininium(1+) + a 2-oxocarboxylate <=> 5-guanidino-2-oxopentanoate + a D-amino acid | intracellular | 2.6.1.21 | SPO3604 | -
D-Ornithine:2-oxoglutarate aminotransferase | D-ornithinium(1+) + a 2-oxocarboxylate <=> 5-amino-2-oxopentanoic acid zwitterion + a D-amino acid | intracellular | 2.6.1.21 | SPO3604 | -
D-Ornithine:oxygen oxidoreductase (deaminating) | NH4(+) + 5-amino-2-oxopentanoic acid zwitterion + hydrogen peroxide <=> D-ornithinium(1+) + H2O + dioxygen | intracellular | 1.4.3.3 | SPO3604 | -